Transport, extracellular in Serratia liquefaciens ATCC 27592 (part 1 of 2)
Subsystem of AGORA 1.03 Serratia liquefaciens ATCC 27592, a genome-scale metabolic model of Serratia liquefaciens ATCC 27592. It holds 238 reactions and 301 genes.

- 3-Hydroxyphenylacetate [extracellular space] + H+ [extracellular space] ⇌ 3-Hydroxyphenylacetate [cytosol] + H+ [cytosol]. 3-Hydroxyphenylacetate transport in via proton symport reversible, no gene assigned.
- (3,4-dihydroxyphenyl)acetate [extracellular space] + H+ [extracellular space] ⇌ (3,4-dihydroxyphenyl)acetate [cytosol] + H+ [cytosol]. (3,4-dihydroxyphenyl)acetate transport in via proton symport reversible, no gene assigned.
- L-dopa [extracellular space] + H+ [extracellular space] → L-dopa [cytosol] + H+ [cytosol]. L-Dopa transport in via proton symport, no gene assigned.
- 3-methyl-2-oxopentanoate [extracellular space] + H+ [extracellular space] ⇌ 3-methyl-2-oxopentanoate [cytosol] + H+ [cytosol]. 3-Methyl-2-oxopentanoate transport via proton symport reversible, no gene assigned.
- 4-Aminobenzoate [extracellular space] + H+ [extracellular space] → 4-Aminobenzoate [cytosol] + H+ [cytosol]. 4-aminobenzoic acid transport via proton symport, no gene assigned.
- 4-hydroxybenzoate [extracellular space] + H+ [extracellular space] ⇌ 4-hydroxybenzoate [cytosol] + H+ [cytosol]. 4-Hydroxybenzoate transport via proton symport, no gene assigned.
- 5-hydroxy-L-tryptophan [extracellular space] + H+ [extracellular space] → 5-hydroxy-L-tryptophan [cytosol] + H+ [cytosol]. L-Dopa transport in via proton symport, no gene assigned.
- 5-Methylthioadenosine [extracellular space] ⇌ 5-Methylthioadenosine [cytosol]. Transport of 5-S-Methyl-5-Thioadenosine, no gene assigned.
- acetaldehyde [extracellular space] ⇌ acetaldehyde [cytosol]. Acetaldehyde Reversible Transport, no gene assigned.
- N-acetyl-D-glucosamine [extracellular space] + H+ [extracellular space] ⇌ N-acetyl-D-glucosamine [cytosol] + H+ [cytosol]. acgam[c] transport via proton symport, no gene assigned.
- N-acetyl-D-glucosamine [extracellular space] + Phosphoenolpyruvate [cytosol] → N-acetyl-D-glucosamine 6-phosphate(2-) [cytosol] + pyruvate [cytosol]. N-Acetyl-D-glucosamine transport via PEP:Pyr PTS, encoded by g.210587.CDS.1673 and unknown gene and g.210587.CDS.1673 and g.210587.CDS.3821.
- (R)-Acetoin [extracellular space] ⇌ (R)-Acetoin [cytosol]. R acetoin diffusion, no gene assigned.
- acetate [extracellular space] + H+ [extracellular space] ⇌ acetate [cytosol] + H+ [cytosol]. Acetate Reversible Transport via Proton Symport, no gene assigned.
- Adenosine [extracellular space] + H+ [extracellular space] ⇌ Adenosine [cytosol] + H+ [cytosol]. Adenosine Transport Cnt3, encoded by g.210587.CDS.14 or g.210587.CDS.4686 or g.210587.CDS.3473.
- Adenosylcobalamin [extracellular space] + ATP [cytosol] + H2O [cytosol] → Adenosylcobalamin [cytosol] + ADP [cytosol] + H+ [cytosol] + phosphate [cytosol]. Adenosylcobalamin transport via ABC system, encoded by g.210587.CDS.2821 and g.210587.CDS.2047 and g.210587.CDS.746.
- 2-Oxoglutarate [extracellular space] + H+ [extracellular space] ⇌ 2-Oxoglutarate [cytosol] + H+ [cytosol]. 2-oxoglutarate reversible transport via symport, encoded by g.210587.CDS.464 or g.210587.CDS.3527.
- L-alanyl-L-aspartate [extracellular space] + ATP [cytosol] + H2O [cytosol] → ADP [cytosol] + L-alanyl-L-aspartate [cytosol] + H+ [cytosol] + phosphate [cytosol]. L-alanyl-L-aspartate transport via ABC system, encoded by (g.210587.CDS.1994 or g.210587.CDS.1972 or g.210587.CDS.2687) or (g.210587.CDS.3586 or g.210587.CDS.2205 or g.210587.CDS.2769) or (g.210587.CDS.2373 or g.210587.CDS.2650) or (g.210587.CDS.600 or g.210587.CDS.3634 or g.210587.CDS.3865 or g.210587.CDS.2000 or g.210587.CDS.752 or g.210587.CDS.2971 or g.210587.CDS.1086 or g.210587.CDS.458) or (g.210587.CDS.2839 or g.210587.CDS.2401 or g.210587.CDS.2127 or g.210587.CDS.1662 or g.210587.CDS.2789 or g.210587.CDS.2884).
- L-alanyl-L-glutamine [extracellular space] + ATP [cytosol] + H2O [cytosol] → ADP [cytosol] + L-alanyl-L-glutamine [cytosol] + H+ [cytosol] + phosphate [cytosol]. L-alanyl-L-glutamine transport via ABC system, encoded by (g.210587.CDS.1994 or g.210587.CDS.2687 or g.210587.CDS.1972) or (g.210587.CDS.2205 or g.210587.CDS.2769 or g.210587.CDS.3586) or (g.210587.CDS.2373 or g.210587.CDS.2650) or (g.210587.CDS.600 or g.210587.CDS.3865 or g.210587.CDS.3634 or g.210587.CDS.2000 or g.210587.CDS.2971 or g.210587.CDS.752 or g.210587.CDS.1086 or g.210587.CDS.458) or (g.210587.CDS.1662 or g.210587.CDS.2789 or g.210587.CDS.2884 or g.210587.CDS.2839 or g.210587.CDS.2401 or g.210587.CDS.2127).
- L-alanyl-L-glutamate [extracellular space] + ATP [cytosol] + H2O [cytosol] → ADP [cytosol] + L-alanyl-L-glutamate [cytosol] + H+ [cytosol] + phosphate [cytosol]. L-alanyl-L-glutamate transport via ABC system, encoded by (g.210587.CDS.1972 or g.210587.CDS.2687 or g.210587.CDS.1994) or (g.210587.CDS.3586 or g.210587.CDS.2205 or g.210587.CDS.2769) or (g.210587.CDS.2650 or g.210587.CDS.2373) or (g.210587.CDS.1086 or g.210587.CDS.752 or g.210587.CDS.2971 or g.210587.CDS.458 or g.210587.CDS.600 or g.210587.CDS.2000 or g.210587.CDS.3865 or g.210587.CDS.3634) or (g.210587.CDS.2401 or g.210587.CDS.2839 or g.210587.CDS.2127 or g.210587.CDS.1662 or g.210587.CDS.2789 or g.210587.CDS.2884).
- L-alanylglycine [extracellular space] + ATP [cytosol] + H2O [cytosol] → ADP [cytosol] + L-alanylglycine [cytosol] + H+ [cytosol] + phosphate [cytosol]. L-alanylglycine transport via ABC system, encoded by (g.210587.CDS.1972 or g.210587.CDS.2687 or g.210587.CDS.1994) or (g.210587.CDS.3586 or g.210587.CDS.2205 or g.210587.CDS.2769) or (g.210587.CDS.2650 or g.210587.CDS.2373) or (g.210587.CDS.600 or g.210587.CDS.3865 or g.210587.CDS.3634 or g.210587.CDS.2000 or g.210587.CDS.752 or g.210587.CDS.2971 or g.210587.CDS.1086 or g.210587.CDS.458) or (g.210587.CDS.2884 or g.210587.CDS.2789 or g.210587.CDS.1662 or g.210587.CDS.2127 or g.210587.CDS.2401 or g.210587.CDS.2839).
- L-alanyl-L-histidine [extracellular space] + ATP [cytosol] + H2O [cytosol] → ADP [cytosol] + L-alanyl-L-histidine [cytosol] + H+ [cytosol] + phosphate [cytosol]. L-alanyl-L-histidine transport via ABC system, encoded by (g.210587.CDS.1994 or g.210587.CDS.2687 or g.210587.CDS.1972) or (g.210587.CDS.2205 or g.210587.CDS.2769 or g.210587.CDS.3586) or (g.210587.CDS.2373 or g.210587.CDS.2650) or (g.210587.CDS.458 or g.210587.CDS.1086 or g.210587.CDS.2971 or g.210587.CDS.752 or g.210587.CDS.2000 or g.210587.CDS.3865 or g.210587.CDS.3634 or g.210587.CDS.600) or (g.210587.CDS.2839 or g.210587.CDS.2401 or g.210587.CDS.2127 or g.210587.CDS.1662 or g.210587.CDS.2789 or g.210587.CDS.2884).
- L-alanyl-L-leucine [extracellular space] + ATP [cytosol] + H2O [cytosol] → ADP [cytosol] + L-alanyl-L-leucine [cytosol] + H+ [cytosol] + phosphate [cytosol]. L-alanyl-L-leucine transport via ABC system, encoded by (g.210587.CDS.1994 or g.210587.CDS.2687 or g.210587.CDS.1972) or (g.210587.CDS.3586 or g.210587.CDS.2205 or g.210587.CDS.2769) or (g.210587.CDS.2650 or g.210587.CDS.2373) or (g.210587.CDS.3865 or g.210587.CDS.3634 or g.210587.CDS.2000 or g.210587.CDS.600 or g.210587.CDS.458 or g.210587.CDS.2971 or g.210587.CDS.752 or g.210587.CDS.1086) or (g.210587.CDS.2127 or g.210587.CDS.2839 or g.210587.CDS.2401 or g.210587.CDS.2884 or g.210587.CDS.2789 or g.210587.CDS.1662).
- L-alanyl-L-threonine [extracellular space] + ATP [cytosol] + H2O [cytosol] → ADP [cytosol] + L-alanyl-L-threonine [cytosol] + H+ [cytosol] + phosphate [cytosol]. L-alanyl-L-threonine transport via ABC system, encoded by (g.210587.CDS.1994 or g.210587.CDS.2687 or g.210587.CDS.1972) or (g.210587.CDS.3586 or g.210587.CDS.2769 or g.210587.CDS.2205) or (g.210587.CDS.2373 or g.210587.CDS.2650) or (g.210587.CDS.600 or g.210587.CDS.3634 or g.210587.CDS.3865 or g.210587.CDS.2000 or g.210587.CDS.2971 or g.210587.CDS.752 or g.210587.CDS.1086 or g.210587.CDS.458) or (g.210587.CDS.2127 or g.210587.CDS.2401 or g.210587.CDS.2839 or g.210587.CDS.2884 or g.210587.CDS.2789 or g.210587.CDS.1662).
- L-alanine [extracellular space] + H+ [extracellular space] ⇌ L-alanine [cytosol] + H+ [cytosol]. L-Alanine Reversible Transport via Proton Symport, no gene assigned.
- Allantoin [extracellular space] + H+ [extracellular space] ⇌ Allantoin [cytosol] + H+ [cytosol]. Allatoin transport in via proton symport, encoded by g.210587.CDS.4511 or g.210587.CDS.481.
- Arbutin [extracellular space] + Phosphoenolpyruvate [cytosol] → Arbutin 6-phosphate [cytosol] + pyruvate [cytosol]. arbutin transport via PEP:Pyr PTS, encoded by unknown gene and (g.210587.CDS.2252 or g.210587.CDS.546) and (g.210587.CDS.2252 or g.210587.CDS.546) and (g.210587.CDS.2252 or g.210587.CDS.546) and g.210587.CDS.3821.
- L-arabinose [extracellular space] + ATP [cytosol] + H2O [cytosol] → ADP [cytosol] + L-arabinose [cytosol] + H+ [cytosol] + phosphate [cytosol]. L-arabinose transport via ABC system (EC 3.6.3.17), encoded by (g.210587.CDS.2690 or g.210587.CDS.2181) or g.210587.CDS.2568 or g.210587.CDS.2216 or g.210587.CDS.2390.
- L-arabinose [extracellular space] + H+ [extracellular space] ⇌ L-arabinose [cytosol] + H+ [cytosol]. L-arabinose transport via proton symport, encoded by g.210587.CDS.1364.
- L-argininium(1+) [extracellular space] + ATP [cytosol] + H2O [cytosol] → ADP [cytosol] + L-argininium(1+) [cytosol] + H+ [cytosol] + phosphate [cytosol]. L-arginine transport via ABC system (EC 3.6.3.21), encoded by g.210587.CDS.1072 or g.210587.CDS.1724 or g.210587.CDS.1205 or g.210587.CDS.1153.
- L-argininium(1+) [extracellular space] + Ornithine [cytosol] ⇌ L-argininium(1+) [cytosol] + Ornithine [extracellular space]. Y+Lat2 Utilized Transport, encoded by g.210587.CDS.2006.
- ATP [cytosol] + H2O [cytosol] + Ornithine [extracellular space] → ADP [cytosol] + H+ [cytosol] + Ornithine [cytosol] + phosphate [cytosol]. ornithine transport via ABC system (EC 3.6.3.21), encoded by g.210587.CDS.1481 or g.210587.CDS.3537.
- Ornithine [cytosol] + Putrescine [extracellular space] ⇌ Ornithine [extracellular space] + Putrescine [cytosol]. putrescine/ornithine antiporter, encoded by g.210587.CDS.411.
- Putrescine [cytosol] → Putrescine [extracellular space]. putrescine excretion (cytosol to extracellular), no gene assigned.
- ATP [cytosol] + H2O [cytosol] + Putrescine [extracellular space] → ADP [cytosol] + H+ [cytosol] + phosphate [cytosol] + Putrescine [cytosol]. Putrescine-ABC transport (EC 3.6.3.31), encoded by g.210587.CDS.1641 and g.210587.CDS.3635 and g.210587.CDS.1415 and g.210587.CDS.3869 and g.210587.CDS.3766 and g.210587.CDS.1324 and g.210587.CDS.2968.
- H+ [extracellular space] + Putrescine [extracellular space] → H+ [cytosol] + Putrescine [cytosol]. putrescine transport in via proton symport, encoded by g.210587.CDS.411.
- L-argininium(1+) [extracellular space] + H+ [extracellular space] → L-argininium(1+) [cytosol] + H+ [cytosol]. L arginine transport in via proton symport, no gene assigned.
- L-asparagine [extracellular space] + H+ [extracellular space] ⇌ L-asparagine [cytosol] + H+ [cytosol]. L-asparagine reversible transport via proton symport, no gene assigned.
- arsenite [extracellular space] ⇌ arsenite [cytosol]. arsenite transport via diffusion, encoded by g.210587.CDS.3135.
- arsenate [extracellular space] ⇌ arsenate [cytosol]. Arsenate transport via permease, encoded by g.210587.CDS.3135.
- L-aspartate(1-) [extracellular space] + ATP [cytosol] + H2O [cytosol] → ADP [cytosol] + L-aspartate(1-) [cytosol] + H+ [cytosol] + phosphate [cytosol]. L-aspartate transport via ABC system (EC 3.6.3.21), encoded by g.210587.CDS.1856 and g.210587.CDS.1119 and g.210587.CDS.1249 and (g.210587.CDS.4475 or g.210587.CDS.994).
- L-aspartate(1-) [extracellular space] + H+ [extracellular space] → L-aspartate(1-) [cytosol] + H+ [cytosol]. L-aspartate transport in via proton symport, no gene assigned.
- L-aspartate(1-) [extracellular space] + 3 H+ [extracellular space] → L-aspartate(1-) [cytosol] + 3 H+ [cytosol]. L-asparate transport via proton symport (3 H), encoded by g.210587.CDS.511 and g.210587.CDS.437.
- R R 2 3 Butanediol [cytosol] ⇌ R R 2 3 Butanediol [extracellular space]. R R butanediol transport inout via diffusion reversible, no gene assigned.
- ATP [cytosol] + butanesulfonate [extracellular space] + H2O [cytosol] → ADP [cytosol] + butanesulfonate [cytosol] + H+ [cytosol] + phosphate [cytosol]. butanesulfonate transport via ABC system, encoded by g.210587.CDS.1591 and g.210587.CDS.1490 and (g.210587.CDS.1015 or g.210587.CDS.1189).
- calcium(2+) [extracellular space] + H+ [cytosol] → calcium(2+) [cytosol] + H+ [extracellular space]. Calcium transport via proton antiport, irreversible, encoded by g.210587.CDS.3345.
- ATP [cytosol] + Cob(I)alamin [extracellular space] + H2O [cytosol] → ADP [cytosol] + Cob(I)alamin [cytosol] + H+ [cytosol] + phosphate [cytosol]. Cob(1)alamin transport via ABC system (EC 3.6.3.33), encoded by g.210587.CDS.2047 and g.210587.CDS.746 and (g.210587.CDS.1391 or g.210587.CDS.4325) and g.210587.CDS.2821.
- ATP [cytosol] + Cob(II)alamin [extracellular space] + H2O [cytosol] → ADP [cytosol] + Cob(II)alamin [cytosol] + H+ [cytosol] + phosphate [cytosol]. Cob(II)alamin transport via ABC system, encoded by g.210587.CDS.2821 and g.210587.CDS.2047 and g.210587.CDS.746.
- ATP [cytosol] + Cadmium [cytosol] + H2O [cytosol] → ADP [cytosol] + Cadmium [extracellular space] + H+ [cytosol] + phosphate [cytosol]. cadmium transport out via ABC system (EC 3.6.3.3, 3.6.3.46), encoded by g.210587.CDS.894 or g.210587.CDS.1956 or g.210587.CDS.848.
- Cadmium [cytosol] + H+ [extracellular space] + potassium [extracellular space] ⇌ Cadmium [extracellular space] + H+ [cytosol] + potassium [cytosol]. cadmium transport out via antiport, reversible, encoded by g.210587.CDS.1528.
- potassium [extracellular space] ⇌ potassium [cytosol]. potassium transport via uniport reversible (facilitated diffusion), encoded by g.210587.CDS.2435 or g.210587.CDS.256 or g.210587.CDS.1721 or g.210587.CDS.954.
- H+ [extracellular space] + potassium [cytosol] → H+ [cytosol] + potassium [extracellular space]. potassium proton antiporter irreversible, encoded by g.210587.CDS.1095 or g.210587.CDS.771 or g.210587.CDS.4556.
- ATP [cytosol] + H2O [cytosol] + potassium [extracellular space] → ADP [cytosol] + H+ [extracellular space] + potassium [cytosol] + phosphate [cytosol]. H+/K+ Gastric/Non-Gastric P-ATPase And ABC ATPase (EC 3.6.3.10, 3.6.3.12), encoded by g.210587.CDS.1731 or g.210587.CDS.1845 or g.210587.CDS.1459.
- H+ [extracellular space] + potassium [extracellular space] + Zinc [cytosol] ⇌ H+ [cytosol] + potassium [cytosol] + Zinc [extracellular space]. Zinc transport out via antiport, encoded by g.210587.CDS.1528.
- ATP [cytosol] + H2O [cytosol] + Zinc [extracellular space] → ADP [cytosol] + H+ [cytosol] + phosphate [cytosol] + Zinc [cytosol]. zinc transport via ABC system (EC 3.6.3.5), encoded by (g.210587.CDS.2261 or g.210587.CDS.1432) and (g.210587.CDS.2533 or g.210587.CDS.1748) and (g.210587.CDS.2502 or g.210587.CDS.1884).
- cellobiose [extracellular space] + Phosphoenolpyruvate [cytosol] → 6-Phospho-beta-D-glucosyl-(1,4)-D-glucose [cytosol] + pyruvate [cytosol]. cellobiose transport via PEPPyr PTS, encoded by ((g.210587.CDS.3927 or g.210587.CDS.4207) and (g.210587.CDS.1341 or g.210587.CDS.4075)) or (g.210587.CDS.1062 or g.210587.CDS.4302).
- ATP [cytosol] + L-cysteinylglycine [extracellular space] + H2O [cytosol] → ADP [cytosol] + L-cysteinylglycine [cytosol] + H+ [cytosol] + phosphate [cytosol]. L-cysteinylglycine transport via ABC system, encoded by (g.210587.CDS.2687 or g.210587.CDS.1972 or g.210587.CDS.1994) or (g.210587.CDS.2769 or g.210587.CDS.2205 or g.210587.CDS.3586) or (g.210587.CDS.2373 or g.210587.CDS.2650) or (g.210587.CDS.458 or g.210587.CDS.2971 or g.210587.CDS.752 or g.210587.CDS.1086 or g.210587.CDS.3634 or g.210587.CDS.3865 or g.210587.CDS.2000 or g.210587.CDS.600) or (g.210587.CDS.2127 or g.210587.CDS.2839 or g.210587.CDS.2401 or g.210587.CDS.2884 or g.210587.CDS.1662 or g.210587.CDS.2789).
- Choline [extracellular space] + H+ [extracellular space] ⇌ Choline [cytosol] + H+ [cytosol]. choline transport via proton symport, reversible, encoded by (g.210587.CDS.1585 or g.210587.CDS.1533) or g.210587.CDS.4771.
- CO2 [extracellular space] ⇌ CO2 [cytosol]. CO2 Transporter via Diffusion, encoded by unknown gene.
- Co2+ [cytosol] ⇌ Co2+ [extracellular space]. cobalt transport in/out via permease (no H+), encoded by g.210587.CDS.1366 or g.210587.CDS.663 or g.210587.CDS.2118 or g.210587.CDS.1957.
- cytosine [extracellular space] + H+ [extracellular space] → cytosine [cytosol] + H+ [cytosol]. cytosine transport in via proton symport, encoded by g.210587.CDS.4511 or g.210587.CDS.481.
- Cyanate [extracellular space] + H+ [extracellular space] → Cyanate [cytosol] + H+ [cytosol]. Cyanate transport via proton symport, encoded by g.210587.CDS.836.
- L-cysteine [extracellular space] + H+ [extracellular space] ⇌ L-cysteine [cytosol] + H+ [cytosol]. L-cysteine reversible transport via proton symport, no gene assigned.
- Cytidine [extracellular space] + H+ [extracellular space] ⇌ Cytidine [cytosol] + H+ [cytosol]. Cytidine Transport in via Proton Symport, Reversible, encoded by g.210587.CDS.14 or g.210587.CDS.4686 or g.210587.CDS.3473.
- 2-deoxyadenosine [extracellular space] + H+ [extracellular space] ⇌ 2-deoxyadenosine [cytosol] + H+ [cytosol]. deoxyadenosine transport in via proton symport reversible, encoded by (g.210587.CDS.14 or g.210587.CDS.4686 or g.210587.CDS.3473) and unknown gene.
- D-alanine [extracellular space] + H+ [extracellular space] ⇌ D-alanine [cytosol] + H+ [cytosol]. D-Alanine Transport via Proton Symport, encoded by (g.210587.CDS.1630 or g.210587.CDS.2317) or ((g.210587.CDS.1630 or g.210587.CDS.2317) and unknown gene).
- Deoxycytidine [extracellular space] + H+ [extracellular space] ⇌ Deoxycytidine [cytosol] + H+ [cytosol]. deoxycytidine transport in via proton symport reversible, encoded by g.210587.CDS.4686 or g.210587.CDS.14 or g.210587.CDS.3473.
- Deoxyguanosine [extracellular space] + H+ [extracellular space] → Deoxyguanosine [cytosol] + H+ [cytosol]. deoxyguanosine transport in via proton symport, encoded by g.210587.CDS.4686 or g.210587.CDS.14 or g.210587.CDS.3473.
- Deoxyinosine [extracellular space] + H+ [extracellular space] → Deoxyinosine [cytosol] + H+ [cytosol]. deoxyinosine transport in via proton symport, encoded by g.210587.CDS.3473 or g.210587.CDS.14 or g.210587.CDS.4686.
- dopaminium(1+) [cytosol] + H+ [cytosol] → dopaminium(1+) [extracellular space] + H+ [extracellular space]. Dopamine transport out via proton symport, no gene assigned.
- ATP [cytosol] + 2-deoxy-D-ribose [extracellular space] + H2O [cytosol] → ADP [cytosol] + 2-deoxy-D-ribose [cytosol] + H+ [cytosol] + phosphate [cytosol]. Deoxyribose transport via ABC system, encoded by (g.210587.CDS.4508 or g.210587.CDS.3199 or g.210587.CDS.787 or g.210587.CDS.902 or g.210587.CDS.4484) and g.210587.CDS.4665 and g.210587.CDS.4094 and (g.210587.CDS.4587 or g.210587.CDS.1569 or g.210587.CDS.4438 or g.210587.CDS.386 or g.210587.CDS.4398 or g.210587.CDS.3466).
- H+ [extracellular space] + D-serine [extracellular space] ⇌ H+ [cytosol] + D-serine [cytosol]. d_Serine transport via proton symport, encoded by g.210587.CDS.2317 or g.210587.CDS.1630.
- Deoxyuridine [extracellular space] + H+ [extracellular space] → Deoxyuridine [cytosol] + H+ [cytosol]. deoxyuridine transport in via proton symport, encoded by g.210587.CDS.3473 or g.210587.CDS.14 or g.210587.CDS.4686.
- H+ [extracellular space] + (R)-lactate [extracellular space] ⇌ H+ [cytosol] + (R)-lactate [cytosol]. D-Lactate Transport via Proton Symport, no gene assigned.
- H+ [cytosol] + (R)-lactate [extracellular space] + (S)-malate(2-) [cytosol] + Sodium [extracellular space] ⇌ H+ [extracellular space] + (R)-lactate [cytosol] + (S)-malate(2-) [extracellular space] + Sodium [cytosol]. Na+ lactate / malate H+ antiporter, encoded by g.210587.CDS.3475 or g.210587.CDS.3137.
- 2 H+ [extracellular space] + (S)-lactate [cytosol] + (S)-malate(2-) [extracellular space] + Sodium [cytosol] ⇌ 2 H+ [cytosol] + (S)-lactate [extracellular space] + (S)-malate(2-) [cytosol] + Sodium [extracellular space]. malate-H+/na1[c]-lactate antiporter, encoded by g.210587.CDS.3475 or g.210587.CDS.3137.
- H+ [extracellular space] + (S)-lactate [extracellular space] → H+ [cytosol] + (S)-lactate [cytosol]. L-lactate reversible transport via proton symport irreversible, no gene assigned.
- (S)-malate(2-) [extracellular space] + Sodium [extracellular space] ⇌ (S)-malate(2-) [cytosol] + Sodium [cytosol]. na1[c]/malate symporter, encoded by (g.210587.CDS.3137 or g.210587.CDS.3475) or g.210587.CDS.464.
- H+ [extracellular space] + (S)-malate(2-) [extracellular space] → H+ [cytosol] + (S)-malate(2-) [cytosol]. L malate transport in via proton symport, encoded by g.210587.CDS.464.
- etha [extracellular space] + H+ [extracellular space] → Ethanolamine [cytosol] + H+ [cytosol]. Ethanolamine transport in via proton symport, encoded by g.210587.CDS.2868.
- ATP [cytosol] + ethanesulfonate [extracellular space] + H2O [cytosol] → ADP [cytosol] + ethanesulfonate [cytosol] + H+ [cytosol] + phosphate [cytosol]. ethanesulfonate transport via ABC system, encoded by g.210587.CDS.1490 and g.210587.CDS.1591 and (g.210587.CDS.1015 or g.210587.CDS.1189).
- ethanol [extracellular space] ⇌ ethanol [cytosol]. Ethanol Reversible Transport, no gene assigned.
- ATP [cytosol] + Fe2+ [extracellular space] + H2O [cytosol] → ADP [cytosol] + Fe2+ [cytosol] + H+ [cytosol] + phosphate [cytosol]. iron (II) transport via ABC system, encoded by g.210587.CDS.4199.
- 2 Fe2+ + H+ + NAD+ ⇌ 2 Fe3+ + NADH in the cytosol. Fe2 NAD oxidoreductase, encoded by g.210587.CDS.1321 or g.210587.CDS.2745.
- ATP [cytosol] + Fe3+ [extracellular space] + H2O [cytosol] → ADP [cytosol] + Fe3+ [cytosol] + H+ [cytosol] + phosphate [cytosol]. iron (III) transport via ABC system (EC 3.6.3.30), encoded by unknown gene.
- Fe3+ [extracellular space] → Fe3+ [cytosol]. iron III transport, encoded by g.210587.CDS.3703 and g.210587.CDS.3592.
- ATP [cytosol] + Ferrichrome [extracellular space] + H2O [cytosol] → ADP [cytosol] + Ferrichrome [cytosol] + H+ [cytosol] + phosphate [cytosol]. Ferrichrome transport via ABC module, encoded by g.210587.CDS.4211 and g.210587.CDS.4348 and unknown gene and g.210587.CDS.4591.
- ATP [cytosol] + 2 Citrate [extracellular space] + Fe3+ [extracellular space] + H2O [cytosol] → ADP [cytosol] + 2 Citrate [cytosol] + Fe3+ [cytosol] + H+ [cytosol] + phosphate [cytosol]. iron (III) dicitrate transport via ABC system, encoded by (g.210587.CDS.3452 or g.210587.CDS.941) or g.210587.CDS.890.
- Citrate [extracellular space] + Succinate [cytosol] ⇌ Citrate [cytosol] + Succinate [extracellular space]. Citrate transport via succinate antiport, encoded by g.210587.CDS.3841.
- Citrate [extracellular space] + H+ [extracellular space] ⇌ Citrate [cytosol] + H+ [cytosol]. Active Transport, no gene assigned.
- 3 H+ [extracellular space] + Succinate [extracellular space] → 3 H+ [cytosol] + Succinate [cytosol]. Succintate transport via proton symport (3 H), encoded by g.210587.CDS.437 and g.210587.CDS.511.
- H+ [extracellular space] + Succinate [extracellular space] ⇌ H+ [cytosol] + Succinate [cytosol]. succinate transport via proton symport, no gene assigned.
- Formate [extracellular space] + H+ [extracellular space] ⇌ Formate [cytosol] + H+ [cytosol]. formate transport in via proton symport, no gene assigned.
- D-Fructose [extracellular space] + Phosphoenolpyruvate [cytosol] → D-Fructose 1-phosphate [cytosol] + pyruvate [cytosol]. D-fructose transport via PEP:Pyr PTS, encoded by g.210587.CDS.3821 and g.210587.CDS.3779 and g.210587.CDS.3215 and g.210587.CDS.3215 and unknown gene.
- Fumarate [extracellular space] + H+ [extracellular space] ⇌ Fumarate [cytosol] + H+ [cytosol]. fumarate reversible transport via symport, encoded by g.210587.CDS.174 or g.210587.CDS.1385.
- D-Galactonate [extracellular space] + H+ [extracellular space] ⇌ D-Galactonate [cytosol] + H+ [cytosol]. D-galactonate transport via proton symport, reversible, encoded by g.210587.CDS.396 or g.210587.CDS.817 or g.210587.CDS.4679 or g.210587.CDS.2982 or g.210587.CDS.972.
- galactitol [extracellular space] + Phosphoenolpyruvate [cytosol] → Galactitol 1-phosphate [cytosol] + pyruvate [cytosol]. Galactitol transport via PEP:Pyr PTS, encoded by unknown gene and g.210587.CDS.3821 and unknown genes.
- D-Galacturonate [cytosol] + H+ [cytosol] ⇌ D-Galacturonate [extracellular space] + H+ [extracellular space]. galacturonate transport in via proton symport, encoded by g.210587.CDS.3410 or g.210587.CDS.4279.
- ATP [cytosol] + D-Galactose [extracellular space] + H2O [cytosol] → ADP [cytosol] + D-Galactose [cytosol] + H+ [cytosol] + phosphate [cytosol]. D-galactose transport via ABC system (EC 3.6.3.17), encoded by g.210587.CDS.1107 and g.210587.CDS.962 and (g.210587.CDS.2408 or g.210587.CDS.1046).
- D-Galactose [extracellular space] + 2 H+ [extracellular space] ⇌ D-Galactose [cytosol] + 2 H+ [cytosol]. D-Galactose Transport via Proton Symport, encoded by g.210587.CDS.1364.
- D-Glucosamine [extracellular space] + Phosphoenolpyruvate [cytosol] → D-Glucosamine 6-phosphate [cytosol] + pyruvate [cytosol]. D-glucosamine transport via PEP:Pyr PTS, encoded by g.210587.CDS.3821 and unknown gene.
- D-Glucosamine [extracellular space] + H+ [extracellular space] ⇌ D-Glucosamine [cytosol] + H+ [cytosol]. glucosamine transport (proton symport), no gene assigned.
- glycolaldehyde [extracellular space] ⇌ glycolaldehyde [cytosol]. Glycoaldehydye reversible transport, no gene assigned.
- D-gluconate [extracellular space] + H+ [extracellular space] ⇌ D-gluconate [cytosol] + H+ [cytosol]. D-gluconate transport via proton symport, reversible, encoded by g.210587.CDS.4503.
- D-glucuronate [extracellular space] + H+ [extracellular space] ⇌ D-glucuronate [cytosol] + H+ [cytosol]. glucuronate transport in via proton symport, encoded by g.210587.CDS.3410 or g.210587.CDS.4279.
- ATP [cytosol] + D-glucose [extracellular space] + H2O [cytosol] → ADP [cytosol] + D-glucose [cytosol] + H+ [cytosol] + phosphate [cytosol]. D-glucose transport via ABC system (EC 3.6.3.17), encoded by g.210587.CDS.2181 or g.210587.CDS.2690.
- D-glucose [extracellular space] + Phosphoenolpyruvate [cytosol] → D-Glucose 6-phosphate [cytosol] + pyruvate [cytosol]. D-glucose transport via PEP:Pyr PTS, encoded by (g.210587.CDS.1351 and g.210587.CDS.3116 and g.210587.CDS.1351) or (g.210587.CDS.1351 and unknown gene and g.210587.CDS.3116 and g.210587.CDS.3821 and g.210587.CDS.1351) or ((g.210587.CDS.2234 or g.210587.CDS.2325) and (g.210587.CDS.2325 or g.210587.CDS.2234)).
- ATP [cytosol] + L-glutamine [extracellular space] + H2O [cytosol] → ADP [cytosol] + L-glutamine [cytosol] + H+ [cytosol] + phosphate [cytosol]. L-glutamine transport via ABC system (EC 3.6.3.21), encoded by unknown genes and (g.210587.CDS.337 or g.210587.CDS.1066).
- L-glutamine [extracellular space] + H+ [extracellular space] ⇌ L-glutamine [cytosol] + H+ [cytosol]. L-glutamine reversible transport via proton symport, no gene assigned.
- ATP [cytosol] + L-glutamate(1-) [extracellular space] + H2O [cytosol] → ADP [cytosol] + L-glutamate(1-) [cytosol] + H+ [cytosol] + phosphate [cytosol]. L-glutamate transport via ABC system (EC 3.6.3.21), encoded by (g.210587.CDS.994 or g.210587.CDS.4475) and g.210587.CDS.1856 and g.210587.CDS.1119 and g.210587.CDS.1249.
- L-glutamate(1-) [extracellular space] + H+ [extracellular space] ⇌ L-glutamate(1-) [cytosol] + H+ [cytosol]. L-glutamate transport via proton symport, reversible, encoded by g.210587.CDS.12.
- ATP [cytosol] + Glycyl-L-asparagine [extracellular space] + H2O [cytosol] → ADP [cytosol] + Glycyl-L-asparagine [cytosol] + H+ [cytosol] + phosphate [cytosol]. Glycyl-L-asparagine transport via ABC system, encoded by (g.210587.CDS.1972 or g.210587.CDS.2687 or g.210587.CDS.1994) or (g.210587.CDS.3586 or g.210587.CDS.2769 or g.210587.CDS.2205) or (g.210587.CDS.2650 or g.210587.CDS.2373) or (g.210587.CDS.3634 or g.210587.CDS.3865 or g.210587.CDS.2000 or g.210587.CDS.600 or g.210587.CDS.458 or g.210587.CDS.2971 or g.210587.CDS.752 or g.210587.CDS.1086) or (g.210587.CDS.2127 or g.210587.CDS.2401 or g.210587.CDS.2839 or g.210587.CDS.2884 or g.210587.CDS.2789 or g.210587.CDS.1662).
- ATP [cytosol] + Glycyl-L-aspartate [extracellular space] + H2O [cytosol] → ADP [cytosol] + Glycyl-L-aspartate [cytosol] + H+ [cytosol] + phosphate [cytosol]. Glycyl-L-aspartate transport via ABC system, encoded by (g.210587.CDS.1994 or g.210587.CDS.1972 or g.210587.CDS.2687) or (g.210587.CDS.2769 or g.210587.CDS.2205 or g.210587.CDS.3586) or (g.210587.CDS.2650 or g.210587.CDS.2373) or (g.210587.CDS.2000 or g.210587.CDS.3865 or g.210587.CDS.3634 or g.210587.CDS.600 or g.210587.CDS.458 or g.210587.CDS.1086 or g.210587.CDS.2971 or g.210587.CDS.752) or (g.210587.CDS.2127 or g.210587.CDS.2401 or g.210587.CDS.2839 or g.210587.CDS.2884 or g.210587.CDS.2789 or g.210587.CDS.1662).
- ATP [cytosol] + glycine betaine [extracellular space] + H2O [cytosol] → ADP [cytosol] + glycine betaine [cytosol] + H+ [cytosol] + phosphate [cytosol]. Glycine betaine transport via ABC system, encoded by (g.210587.CDS.3542 or g.210587.CDS.1389) or (g.210587.CDS.3462 or g.210587.CDS.3770).
- glycine betaine [extracellular space] + H+ [extracellular space] ⇌ glycine betaine [cytosol] + H+ [cytosol]. Glycine betaine transport via proton symport, reversible, encoded by g.210587.CDS.4771.
- ATP [cytosol] + Glycerol 3-phosphate [extracellular space] + H2O [cytosol] → ADP [cytosol] + Glycerol 3-phosphate [cytosol] + H+ [cytosol] + phosphate [cytosol]. sn-Glycerol 3-phosphate transport via ABC system (EC 3.6.3.20), encoded by (g.210587.CDS.871 or g.210587.CDS.549) or g.210587.CDS.66 or g.210587.CDS.674 or g.210587.CDS.272.
- Glycerol 3-phosphate [extracellular space] + H+ [extracellular space] ⇌ Glycerol 3-phosphate [cytosol] + H+ [cytosol]. glycerol-3-phosphate transport in via proton symport, encoded by g.210587.CDS.505.
- ATP [cytosol] + Gly-Cys [extracellular space] + H2O [cytosol] → ADP [cytosol] + Gly-Cys [cytosol] + H+ [cytosol] + phosphate [cytosol]. Gly-Cys ABC transporter, encoded by (g.210587.CDS.1994 or g.210587.CDS.2687 or g.210587.CDS.1972) or (g.210587.CDS.2769 or g.210587.CDS.2205 or g.210587.CDS.3586) or (g.210587.CDS.2373 or g.210587.CDS.2650) or (g.210587.CDS.3865 or g.210587.CDS.3634 or g.210587.CDS.2000 or g.210587.CDS.600 or g.210587.CDS.458 or g.210587.CDS.752 or g.210587.CDS.2971 or g.210587.CDS.1086) or (g.210587.CDS.2839 or g.210587.CDS.2401 or g.210587.CDS.2127 or g.210587.CDS.1662 or g.210587.CDS.2789 or g.210587.CDS.2884).
- Glycerol [cytosol] ⇌ Glycerol [extracellular space]. Glycerol Transport via Channel, encoded by g.210587.CDS.4289.
- ATP [cytosol] + Glycyl-L-glutamine [extracellular space] + H2O [cytosol] → ADP [cytosol] + Glycyl-L-glutamine [cytosol] + H+ [cytosol] + phosphate [cytosol]. Glycyl-L-glutamine transport via ABC system, encoded by (g.210587.CDS.1994 or g.210587.CDS.2687 or g.210587.CDS.1972) or (g.210587.CDS.2769 or g.210587.CDS.2205 or g.210587.CDS.3586) or (g.210587.CDS.2373 or g.210587.CDS.2650) or (g.210587.CDS.600 or g.210587.CDS.2000 or g.210587.CDS.3634 or g.210587.CDS.3865 or g.210587.CDS.1086 or g.210587.CDS.2971 or g.210587.CDS.752 or g.210587.CDS.458) or (g.210587.CDS.2127 or g.210587.CDS.2401 or g.210587.CDS.2839 or g.210587.CDS.2884 or g.210587.CDS.1662 or g.210587.CDS.2789).